AGORA2 Streptococcus agalactiae GB00874: Pentose and glucuronate interconversions
Organism: Streptococcus agalactiae GB00874
19 reactions and 24 genes.

reaction | equation | compartment | EC | gene rule | PMID
ABNTHL: D-Arabinonate hydro-lyase | D-Arabinonate <-> 2-Dehydro-3-deoxy-D-xylonate + H2O | cytosol | - | WP_001270881.1 | -
ABTOXy: L-arabinitol:NADP oxidoreductase | L-arabinitol + NADP+ <-> L-arabinose + H+ + NADPH | cytosol | 1.1.1.21 | SAG0343_RS120970 | -
ARAI: L-arabinose isomerase | L-arabinose <-> L-Ribulose | cytosol | 5.3.1.4 | SAG0343_RS120030 or SAG0343_RS120200 or WP_001294263.1 | -
DOGDH: 2-deoxy-D-gluconate 3-dehydrogenase | 2-Deoxy-D-gluconate + NAD+ <-> 3-Dehydro-2-deoxy-D-gluconate + H+ + NADH | cytosol | - | SAG0343_RS113640 | -
GLCNOR: D-Gluconate:NAD+ 5-oxidoreductase | D-gluconate + NAD+ <-> 5-Dehydro-D-gluconate + H+ + NADH | cytosol | - | dhuD [WP_000139173.1] | -
GLHAH: D-Galactono-1,4-lactone hydroxyacylhydrolase | gamma-D-Galactonolactone + H2O <-> D-Galactonate + H+ | cytosol | - | WP_000240202.1 | -
GLRNTPT: ATP:D-galacturonate 1-phosphotransferase | ATP + D-Galacturonate <-> ADP + D-Galacturonate 1-phosphate | cytosol | - | udk [WP_001227823.1] | -
GUI1: glucuronate isomerase (D-glucuronate) | D-glucuronate <-> D-Fructuronate | cytosol | 5.3.1.12 | WP_000143790.1 or SAG0343_RS115730 | -
MANAO: Mannonate oxidoreductase | D-Mannonate + NAD+ <-> D-Fructuronate + H+ + NADH | cytosol | 1.1.1.57 | SAG0343_RS115720 | -
GUI2: glucuronate isomerase (D-galacturonate) | D-Galacturonate <-> D-Tagaturonate | cytosol | 5.3.1.12 | WP_000143790.1 or SAG0343_RS115730 | -
MNNH: D-mannonate hydrolyase | D-Mannonate -> 2-Dehydro-3-deoxy-D-gluconate + H2O | cytosol | 4.2.1.8 | WP_000426044.1 or SAG0343_RS115725 | -
DDGLK: 2-dehydro-3-deoxygluconokinase | 2-Dehydro-3-deoxy-D-gluconate + ATP -> 2-Dehydro-3-deoxy-D-gluconate 6-phosphate + ADP + H+ | cytosol | 2.7.1.178, 2.7.1.45 | (SAG0343_RS113650 or SAG0343_RS115750) or SAG0343_RS115060 | -
DGC3D2: 2-deoxy-D-gluconate 3-dehydrogenase | 2-Dehydro-3-deoxy-D-gluconate + NAD+ <-> 2,5-Diketo-3-deoxy-D-gluconate + H+ + NADH | cytosol | - | SAG0343_RS113640 | -
RB5PE: L-ribulose-5-phosphate 3-epimerase | L-Ribulose 5-phosphate <-> L-Xylulose 5-phosphate | cytosol | 5.1.3.22, 5.-.-.- | 1154934.3.1594_38.peg | -
RBP4E: L-ribulose-phosphate 4-epimerase | L-Ribulose 5-phosphate <-> D-xylulose 5-phosphate(2-) | cytosol | 5.1.3.4 | SAG0343_RS114545 or WP_001129979.1 | -
RMPA2: Rhamnulose-1-phosphate aldolase (xylulose-1-phosphate) | L-Xylulose 1-phosphate -> Dihydroxyacetone phosphate + glycolaldehyde | cytosol | 4.1.2.19 | SAG0343_RS114490 | -
UCPGPT: UDP galactose:undecaprenyl-phosphate galactose phosphotransferase | Undecaprenyl phosphate + UDP-D-galactose(2-) <-> alpha-D-Galactosyl-diphosphoundecaprenol + UMP | cytosol | - | SAG0343_RS111955 | -
UDPG46HL: UDP-glucose 4,6-hydro-lyase (UDP-4-dehydro-6-deoxy-D-glucose-forming) | UDPglucose <-> H2O + UDP-4-dehydro-6-deoxy-D-glucose | cytosol | - | SAG0343_RS115725 or WP_000426044.1 | -
XYLI1: xylose isomerase | aldehydo-D-xylose <-> D-xylulose | cytosol | 5.3.1.5 | QOR44_RS02235 [WP_000148892.1] or SAG0343_RS118305 | -

Genes: WP_001270881.1, SAG0343_RS120970, SAG0343_RS120030, SAG0343_RS120200, WP_001294263.1, SAG0343_RS113650, SAG0343_RS115750, SAG0343_RS115060, SAG0343_RS113640, dhuD, WP_000240202.1, udk, WP_000143790.1, SAG0343_RS115730, SAG0343_RS115720, WP_000426044.1, SAG0343_RS115725, 1154934.3.1594_38.peg, SAG0343_RS114545, WP_001129979.1, SAG0343_RS114490, SAG0343_RS111955, QOR44_RS02235, SAG0343_RS118305